A KEGG organism pathway
Organism: Rhodococcus sp. P1Y (Prokaryotes > Bacteria > Actinomycetota > Rhodococcus)
The steps and any description are KEGG's general ones. This genome's genes are matched to them by orthology.

Reaction sequence 1:
(1) Propanoyl-CoA => (S)-Methylmalonyl-CoA. ATP + Propanoyl-CoA + HCO3- <=> ADP + Orthophosphate + (S)-Methylmalonyl-CoA (R01859, EC 6.4.1.3). Catalysed by acetyl-CoA/propionyl-CoA/long-chain acyl-CoA carboxylase, biotin carboxylase, biotin carboxyl carrier protein: D8W71_01540, D8W71_13765; acetyl-CoA/propionyl-CoA carboxylase carboxyl transferase subunit: D8W71_19335; propionyl-CoA/long-chain acyl-CoA carboxylase carboxyl transferase subunit: D8W71_13830; acyl-CoA carboxylase epsilon subunit: D8W71_13825.
(2) (S)-Methylmalonyl-CoA => (R)-Methylmalonyl-CoA. (R)-Methylmalonyl-CoA <=> (S)-Methylmalonyl-CoA (R02765, EC 5.1.99.1). Catalysed by methylmalonyl-CoA/ethylmalonyl-CoA epimerase: D8W71_11290, D8W71_11360, mce (D8W71_21455).
(3) (R)-Methylmalonyl-CoA <=> Succinyl-CoA (R00833, EC 5.4.99.2). Catalysed by methylmalonyl-CoA mutase: mutA (D8W71_16825), D8W71_16830.

Reaction sequence 2 (genes listed for only part of it):
(1) Acetyl-CoA + Oxaloacetate <=> Citrate. Citrate + CoA <=> Acetyl-CoA + H2O + Oxaloacetate (R00351, EC 2.3.3.1, 2.3.3.5). Catalysed by citrate synthase: D8W71_06545, D8W71_06550, D8W71_09955, D8W71_09980; 2-methylcitrate synthase: D8W71_01425.
(2) Citrate <=> cis-Aconitate. Citrate <=> cis-Aconitate + H2O (R01325, EC 4.2.1.3). Catalysed by aconitate hydratase A / 2-methylisocitrate dehydratase: D8W71_16745.
(3) cis-Aconitate <=> Isocitrate. Isocitrate <=> cis-Aconitate + H2O (R01900, EC 4.2.1.3). Catalysed by aconitate hydratase A / 2-methylisocitrate dehydratase: D8W71_16745.
(4) Isocitrate => Glyoxylate. Isocitrate <=> Succinate + Glyoxylate (R00479, EC 4.1.3.1). Catalysed by isocitrate/methylisocitrate lyase: aceA (D8W71_25510).
(5) Acetyl-CoA + Glyoxylate <=> (S)-Malate. (S)-Malate + CoA <=> Acetyl-CoA + H2O + Glyoxylate (R00472, EC 2.3.3.9). Catalysed by malate synthase: D8W71_17570.
(6) (S)-Malate <=> Oxaloacetate. Reaction R00342. No gene is listed for this step.

Further reactions:
  Acetyl-CoA => Acetoacetyl-CoA. 2 Acetyl-CoA <=> CoA + Acetoacetyl-CoA (R00238, EC 2.3.1.9). Catalysed by acetyl-CoA C-acetyltransferase: D8W71_01030, D8W71_01675, D8W71_03010, D8W71_05975, D8W71_07960, D8W71_11350, D8W71_11545, D8W71_12490, D8W71_20025, D8W71_20955, D8W71_21145, D8W71_21450, D8W71_24640, D8W71_26825.
  (2S)-Ethylmalonyl-CoA <=> (2R)-Ethylmalonyl-CoA (R09979, EC 5.1.99.1). Catalysed by methylmalonyl-CoA/ethylmalonyl-CoA epimerase: D8W71_11290, D8W71_11360, mce.
  2-Phosphoglycolate => Glycolate. 2-Phosphoglycolate + H2O <=> Glycolate + Orthophosphate (R01334, EC 3.1.3.18). Catalysed by phosphoglycolate phosphatase: D8W71_19175.
  Glycolate + Oxygen <=> Glyoxylate + Hydrogen peroxide (R00475, EC 1.1.3.15). Catalysed by glycolate dehydrogenase FAD-linked subunit: D8W71_01360, D8W71_02990, D8W71_23235.
  Hydrogen peroxide => Oxygen. 2 Hydrogen peroxide <=> Oxygen + 2 H2O (R00009, EC 1.11.1.6). Catalysed by catalase: D8W71_00785.
  Glyoxylate + L-Glutamate => 2-Oxoglutarate + Glycine. Glycine + 2-Oxoglutarate <=> Glyoxylate + L-Glutamate (R00372, EC 2.6.1.-). Catalysed by 2-aminoadipate transaminase: D8W71_13610, D8W71_19855.
  Glyoxylate => Glycine. L-Alanine + Glyoxylate <=> Pyruvate + Glycine (R00369, EC 2.6.1.-). Catalysed by 2-aminoadipate transaminase: D8W71_13610, D8W71_19855.
  Glycine => L-Serine. 5,10-Methylenetetrahydrofolate + Glycine + H2O <=> Tetrahydrofolate + L-Serine (R00945, EC 2.1.2.1). Catalysed by glycine hydroxymethyltransferase: D8W71_22860, D8W71_24345.
  Hydroxypyruvate => D-Glycerate. D-Glycerate + NAD+ <=> Hydroxypyruvate + NADH + H+ (R01388, EC 1.1.1.26). Catalysed by glyoxylate reductase: D8W71_10405.
  Glycine => Ammonia. Glycine + Tetrahydrofolate + NAD+ <=> 5,10-Methylenetetrahydrofolate + Ammonia + CO2 + NADH + H+ (R01221, EC 1.4.1.27). Catalysed by glycine cleavage system P protein (glycine dehydrogenase): gcvP (D8W71_17585); dihydrolipoyl dehydrogenase: lpdA (D8W71_01365), lpdA (D8W71_20700), lpdA (D8W71_25670); glycine cleavage system T protein (aminomethyltransferase): gcvT (D8W71_19015); glycine cleavage system H protein: D8W71_00060, gcvH (D8W71_17610).
  Glyoxylate => 2-Hydroxy-3-oxopropanoate. 2 Glyoxylate <=> 2-Hydroxy-3-oxopropanoate + CO2 (R00013, EC 4.1.1.47). Catalysed by tartronate-semialdehyde synthase: gcl (D8W71_20320).
  2-Oxoglutarate + Glyoxylate => 2-Hydroxy-3-oxoadipate. 2-Hydroxy-3-oxoadipate + CO2 <=> 2-Oxoglutarate + Glyoxylate (R00474, EC 2.2.1.5). Catalysed by multifunctional 2-oxoglutarate metabolism enzyme: D8W71_23700.
  Glycolate => Glyoxylate. Glycolate + Acceptor <=> Glyoxylate + Reduced acceptor (R00476, EC 1.1.99.14). Catalysed by glycolate dehydrogenase FAD-linked subunit: D8W71_01360, D8W71_02990, D8W71_23235.
  Glycolate <=> Glyoxylate. Glycolate + NAD+ <=> Glyoxylate + NADH + H+ (R00717, EC 1.1.1.26). Catalysed by glyoxylate reductase: D8W71_10405.
  L-Glutamate => L-Glutamine. ATP + L-Glutamate + Ammonia <=> ADP + Orthophosphate + L-Glutamine (R00253, EC 6.3.1.2). Catalysed by glutamine synthetase: D8W71_08795, glnA (D8W71_19070), glnA (D8W71_19100).
  Hydroxypyruvate <=> 2-Hydroxy-3-oxopropanoate (R01394, EC 5.3.1.22). Catalysed by hydroxypyruvate isomerase: D8W71_00520, D8W71_20310.
  D-Glycerate <=> 2-Hydroxy-3-oxopropanoate. D-Glycerate + NAD+ <=> 2-Hydroxy-3-oxopropanoate + NADH + H+ (R01745, EC 1.1.1.60). Catalysed by 2-hydroxy-3-oxopropionate reductase: D8W71_20315.
  D-Glycerate <=> 2-Hydroxy-3-oxopropanoate. D-Glycerate + NADP+ <=> 2-Hydroxy-3-oxopropanoate + NADPH + H+ (R01747, EC 1.1.1.60). Catalysed by 2-hydroxy-3-oxopropionate reductase: D8W71_20315.
  D-Glycerate => 2-Phospho-D-glycerate. D-Glycerate + ATP <=> 2-Phospho-D-glycerate + ADP (R08572, EC 2.7.1.165). Catalysed by glycerate 2-kinase: D8W71_01785, D8W71_18985, D8W71_20325, D8W71_23395.
  Acetate => Acetyl-CoA. ATP + Acetate + CoA <=> AMP + Diphosphate + Acetyl-CoA (R00235, EC 6.2.1.1). Catalysed by acetyl-CoA synthetase: acs (D8W71_00655), D8W71_05725.
  4-Hydroxy-2-oxoglutarate <=> Pyruvate + Glyoxylate (R00470, EC 4.1.3.42). Catalysed by 2-dehydro-3-deoxyphosphogluconate aldolase / (4S)-4-hydroxy-2-oxoglutarate aldolase: eda (D8W71_08745), eda (D8W71_21530), D8W71_22695, eda (D8W71_24230).
  N-Formylderivatives => Formate. 10-Formyltetrahydrofolate + H2O <=> Formate + Tetrahydrofolate (R00944, EC 3.5.1.10). Catalysed by formyltetrahydrofolate deformylase: purU (D8W71_00170), purU (D8W71_25430).
  meso-Tartaric acid <=> 2-Hydroxy-3-oxosuccinate. meso-Tartaric acid + NAD+ <=> 2-Hydroxy-3-oxosuccinate + NADH + H+ (R02545, EC 1.1.1.93). Catalysed by tartrate dehydrogenase/decarboxylase / D-malate dehydrogenase: D8W71_08655.
  (R,R)-Tartaric acid <=> 2-Hydroxy-3-oxosuccinate. (R,R)-Tartaric acid + NAD+ <=> 2-Hydroxy-3-oxosuccinate + NADH + H+ (R06180, EC 1.1.1.93). Catalysed by tartrate dehydrogenase/decarboxylase / D-malate dehydrogenase: D8W71_08655.

Compounds on the reference map, across all species:
Oxygen; CO2; Ammonia; Pyruvate; Acetyl-CoA; L-Glutamate; 2-Oxoglutarate; Hydrogen peroxide; Acetate; Oxaloacetate; Glycine; Succinate; Glyoxylate; L-Aspartate; Formate; L-Glutamine; L-Serine; Succinyl-CoA; Propanoyl-CoA; Glycerone phosphate; Butanoyl-CoA; (S)-Malate; Citrate; Glycolate; Hydroxypyruvate; 3-Phospho-D-glycerate; Oxalate; D-Glycerate; Glycolaldehyde; Isocitrate; Oxalyl-CoA; Acetoacetyl-CoA; cis-Aconitate; meso-Tartaric acid; 2-Phospho-D-glycerate; (S)-Methylmalonyl-CoA; Formyl-CoA; Crotonoyl-CoA; Pentanoyl-CoA; (R,R)-Tartaric acid; Dihydroxyfumarate; 2-Phosphoglycolate; 4-Hydroxy-2-oxoglutarate; 2-Hydroxy-3-oxopropanoate; D-Ribulose 1,5-bisphosphate; (R)-Methylmalonyl-CoA; Ethylene glycol; Mesaconate; 3-Ethylmalate; 3-Oxalomalate; 3-Propylmalate; Formyl phosphate; 2-Hydroxy-3-oxoadipate; 2-Hydroxy-3-oxosuccinate; trans-2,3-Epoxysuccinate; (R)-3-Hydroxybutanoyl-CoA; L-threo-3-Methylaspartate; L-Malyl-CoA; Iminoaspartate; L-erythro-3-Methylmalyl-CoA; 2-Methylfumaryl-CoA; N-Formylderivatives; (2S)-Ethylmalonyl-CoA; (2S)-Methylsuccinyl-CoA; D-erythro-3-Hydroxyaspartate; (2R)-Ethylmalonyl-CoA; D-Ribulose 1-phosphate

Name of this pathway: Glyoxylate and dicarboxylate metabolism - Rhodococcus sp. P1Y
KEGG pathway rhop00630
Class: Metabolism > Carbohydrate metabolism

Modules complete in this genome:
  Propanoyl-CoA metabolism, propanoyl-CoA => succinyl-CoA (M00741)
  Glycine cleavage system (M00621)

Related pathways:
  Glycolysis / Gluconeogenesis; Citrate cycle (TCA cycle); Pentose phosphate pathway; Ascorbate and aldarate metabolism; Fatty acid degradation; Purine metabolism; Alanine, aspartate and glutamate metabolism; Glycine, serine and threonine metabolism; Cysteine and methionine metabolism; Pyruvate metabolism; Carbon fixation by Calvin cycle; Vitamin B6 metabolism; Nitrogen metabolism
